Organism: Homo sapiens
Category: Metabolic

## Description
A triglyceride (TG, triacylglycerol, TAG, or triacylglyceride) is an ester derived from glycerol and three fatty acids. Triglycerides are the main constituents of body fat in humans and other animals, as well as vegetable fat. They are also present in the blood to enable the bidirectional transference of adipose fat and blood glucose from the liver, and are a major component of human skin oils. (Wikipedia) De novo biosynthesis of triglycerides is also known as the phosphatidic acid pathway, and it is mainly associated with the liver and adipose tissue. All membrane-localized enzymes are coloured dark green in the image. First, dihydroxyacetone phosphate (or glycerone phosphate) from glycolysis is used by the cytosolic enzyme glycerol-3-phosphate dehydrogenase [NAD(+)] to synthesize sn-glycerol 3-phosphate. Second, the mitochondrial outer membrane enzyme glycerol-3-phosphate acyltransferase esterifies an acyl-group to the sn-1 position of sn-glycerol 3-phosphate to form 1-acyl-sn-glycerol 3-phosphate (lysophosphatidic acid or LPA). The next three steps are localized to the endoplasmic reticulum membrane. The enzyme 1-acyl-sn-glycerol-3-phosphate acyltransferase converts LPA into phosphatidic acid (1,2-diacyl-sn-glycerol 3-phosphate) by esterifying an acyl-group to the sn-2 position of the glycerol backbone. Next, magnesium-dependent phosphatidate phosphatase catalyzes the conversion of phosphatidic acid into diacylglycerol. Last, the enzyme diacylglycerol O-acyltransferase synthesizes triacylglycerol from diacylglycerol and a fatty acyl-CoA.

## Steps
1. NADH + Dihydroxyacetone phosphate + Hydrogen Ion => NAD + Glycerol 3-phosphate; enzyme: Glycerol-3-phosphate dehydrogenase [NAD(+)], cytoplasmic (GPD1)
2. Isoeicosanoyl-CoA + Glycerol 3-phosphate => Coenzyme A + LPA(i-20:0/0:0); enzyme: Glycerol-3-phosphate acyltransferase 1, mitochondrial (GPAM)
3. Eicosanoyl-CoA + LPA(i-20:0/0:0) => Coenzyme A + PA(i-20:0/20:0); enzyme: 1-acyl-sn-glycerol-3-phosphate acyltransferase alpha (AGPAT1)
4. Water + PA(i-20:0/20:0) => Phosphate + DG(i-20:0/20:0/0:0); enzyme: Phosphatidate phosphatase LPIN1 (LPIN1)
5. Octanoyl-CoA + DG(i-20:0/20:0/0:0) => Coenzyme A + TG(i-20:0/20:0/8:0); enzyme: Diacylglycerol O-acyltransferase 1 (DGAT1)

## Linked pathways
Glycolysis via Dihydroxyacetone phosphate

## Proteins
Glycerol-3-phosphate acyltransferase 1, mitochondrial (GPAM, Q9HCL2); Glycerol-3-phosphate dehydrogenase [NAD(+)], cytoplasmic (GPD1, P21695); 1-acyl-sn-glycerol-3-phosphate acyltransferase alpha (AGPAT1, Q99943); Diacylglycerol O-acyltransferase 1 (DGAT1, O75907); Phosphatidate phosphatase LPIN1 (LPIN1, Q14693)

## Metabolites
Coenzyme A; DG(i-20:0/20:0/0:0); Dihydroxyacetone phosphate; Eicosanoyl-CoA; Glycerol 3-phosphate; Hydrogen Ion; Isoeicosanoyl-CoA; LPA(i-20:0/0:0); NAD; NADH; Octanoyl-CoA; PA(i-20:0/20:0); Phosphate; TG(i-20:0/20:0/8:0); Water

## References
PMID 18238778, PMID 21873652, PMID 16214399, PMID 8944226, PMID 24549054, PMID 7772607, PMID 14702039, PMID 17974005

Pathway: De Novo Triacylglycerol Biosynthesis TG(i-20:0/20:0/8:0) (SMP0040110, PW041014)